CA (cumbof/muODE): L-lysine biosynthesis III
Organism: an organism or community that the file does not name
3 reactions and 3 genes.

1. ATP:L-aspartate 4-phosphotransferase (rxn00337_c0), EC 2.7.2.4
   ATP + L-Aspartate <=> ADP + 4-Phospho-L-aspartate  (cytosol)
   Genes: AAVN02000003_1_63

2. L-Aspartate-4-semialdehyde:NADP+ oxidoreductase (phosphorylating) (rxn01643_c0), EC 1.2.1.11
   Phosphate + NADP + L-Aspartate4-semialdehyde <=> H+ + NADPH + 4-Phospho-L-aspartate  (cytosol)
   Genes: AAVN02000003_1_64

3. L-Aspartate-4-semialdehyde hydro-lyase (adding pyruvate and cyclizing) (rxn01644_c0), EC 4.3.3.7
   Pyruvate + L-Aspartate4-semialdehyde => H2O + H+ + (2S,4S)-4-Hydroxy-2,3,4,5-tetrahydrodipicolinate  (cytosol)
   Genes: AAVN02000001_1_363

Genes: AAVN02000003_1_63, AAVN02000003_1_64, AAVN02000001_1_363